Tropane, piperidine and pyridine alkaloid biosynthesis in Caldicellulosiruptor lactoaceticus 6A
Subsystem of Path2Models BMID000000141903, a genome-scale metabolic model of Caldicellulosiruptor lactoaceticus 6A. It holds 2 reactions and 3 genes.
The model assigns no subsystems; reactions are grouped by the KEGG pathway of their KEGG reaction, so a group may be only a fragment of its pathway. Arrows are two-way because the pipeline did not curate directions.

1. L-Phenylalanine:2-oxoglutarate aminotransferase (MNXR32168_i), EC 2.6.1.1, 2.6.1.24, 2.6.1.42, 2.6.1.5, 2.6.1.57, 2.6.1.58, 2.6.1.60, 2.6.1.7, 2.6.1.9
   2-oxoglutarate + L-phenylalanine <-> keto-phenylpyruvate + L-glutamate  (intracellular)
   Genes: Calla_0847 or Calla_1268 or Calla_0540

2. L-phenylalanine:pyruvate aminotransferase (MNXR8072_i), EC 2.6.1.58
   pyruvate + L-phenylalanine <-> keto-phenylpyruvate + L-alanine zwitterion  (intracellular)
   Genes: Calla_0540 or Calla_0847 or Calla_1268